Others in Enterobacter nov ERR2221354
Subsystem of AGORA2 Enterobacter nov ERR2221354, a genome-scale metabolic model of Enterobacter nov ERR2221354, version 2.01. It holds 4 reactions and 7 genes.

1. 2,3-dihydroxybenzoate adenylate synthase, EC 2.7.7.58
   2,3-Dihydroxybenzoate + ATP + H+ -> (2,3-Dihydroxybenzoyl)adenylate + Diphosphate  (cytosol)
   Genes: ERR2221354.contigs.RAST.CDS.4267

2. Malonate decarboxylase, EC 4.1.1.89
   Malonate + H+ -> Acetate + CO2  (cytosol)
   Genes: ERR2221354.contigs.RAST.CDS.615 and unknown genes and ERR2221354.contigs.RAST.CDS.617 and ERR2221354.contigs.RAST.CDS.613 and ERR2221354.contigs.RAST.CDS.614

3. NADPH protein-disulfide oxidoreductase
   NADP+ + Protein dithiol <-> H+ + NADPH + Protein disulfide  (cytosol)
   Genes: ERR2221354.contigs.RAST.CDS.2023

4. Peptide-methionine thioredoxin-disulfide S-oxidoreductase
   H2O + Peptide-L-methionine + Oxidized thioredoxin <-> Peptide-L-methionine (R)-S-oxide + Reduced thioredoxin  (cytosol)
   Genes: ERR2221354.contigs.RAST.CDS.1013